Arginine and proline metabolism in Actinomyces radicidentis
Subsystem of 111015.3 (emmamglass/ProbioticsAndWomensHealth), a genome-scale metabolic model of Actinomyces radicidentis. It holds 22 reactions and 29 genes.
The model file names no subsystems; reactions are grouped by the subsystem or pathway that their identifiers have in BiGG, VMH, KEGG or MetaCyc, so a group may be only a fragment of its pathway.
Gene identifiers with a prefix, such as laz:A8A57_09895, appear to be sequence matches in KEGG and can belong to other species.

1. Acetyl-Coa:Putrescine N-Acetyltransferase (rxn00855_c), EC 2.3.1.57
   Acetyl-CoA + Putrescine -> N-Acetylputrescine + CoA + H+  (cytosol)
   Genes: laz:A8A57_09895 or nac:AQV86_03820 or lme:LEUM_0565 or hme:HFX_1972 or balt:CFN77_02865

2. 2-N-acetyl-L-ornithine:2-oxoglutarate 5-aminotransferase (rxn30089_c), EC 2.6.1.11
   N-Acetylornithine + 2-Oxoglutarate <-> 2-Acetamido-5-oxopentanoate + L-Glutamate  (cytosol)
   Genes: ard:AXF14_09455

3. Amino-Acid N-Acetyltransferase (rxn33610_c), EC 2.3.1.1
   Acetyl-CoA + L-Glutamate -> N-Acetyl-L-glutamate + CoA + H+  (cytosol)
   Genes: psni:NIBR502771_14350 or teh:GKE56_11210 or ard:AXF14_06925 or satk:SA2016_3734 or ard:AXF14_09445 or lcp:LC55x_5480

4. ACETYLGLUTKIN-RXN (rxn30332_c), EC 2.7.2.8
   ATP + N-Acetyl-L-glutamate <-> ADP + n-acetylglutamyl-phosphate  (cytosol)
   Genes: ard:AXF14_09450

5. N-Acetyl-G-Glutamyl-Phosphate Reductase, Irreversible, Mitochondrial (rxn30339_c), EC 1.2.1.38
   n-acetylglutamyl-phosphate + NADPH + H+ <-> NADP + Phosphate + 2-Acetamido-5-oxopentanoate  (cytosol)
   Genes: ard:AXF14_09440

6. 2-N-acetyl-L-ornithine:L-glutamate N-acetyltransferase (rxn38121_c), EC 2.3.1.35
   L-Glutamate + N-Acetylornithine <-> Ornithine + N-Acetyl-L-glutamate  (cytosol)
   Genes: ard:AXF14_09445

7. L-Ornithine Ammonia-Lyase (Cyclizing; L-Proline-Forming) (rxn00471_c), EC 4.3.1.12
   Ornithine -> L-Proline + NH3  (cytosol)
   Genes: car:cauri_1343 or ard:AXF14_08480

8. 1-pyrroline-5-carboxylate reductase (rxn38909_c), EC 1.5.1.2
   NADP + L-Proline <-> NADPH + 2 H+ + 1-Pyrroline-5-carboxylate  (cytosol)
   Genes: ard:AXF14_08465

9. 1-pyrroline-5-carboxylate reductase (rxn38910_c), EC 1.5.1.2
   NAD + L-Proline <-> NADH + 2 H+ + 1-Pyrroline-5-carboxylate  (cytosol)
   Genes: ard:AXF14_08465

10. Carbamoyl-phosphate:L-ornithine carbamoyltransferase (rxn28051_c), EC 2.1.3.3
   Ornithine + Carbamoylphosphate -> Phosphate + H+ + Citrulline  (cytosol)
   Genes: ard:AXF14_02040

11. L-Glutamate 5-semialdehyde:NAD+ oxidoreductase (rxn33820_c), EC 1.2.1.88, 1.5.1.12
   L-Glutamate5-semialdehyde + H2O + NAD <-> NADH + L-Glutamate + 2 H+  (cytosol)
   Genes: ard:AXF14_11750

12. L-erythro-4-Hydroxyglutamate:2-oxoglutarate aminotransferase (rxn32253_c), EC 2.6.1.1, 2.6.1.23
   (2S,4R)-2-amino-4-hydroxypentanedioate + 2-Oxoglutarate <-> (2R)-2-hydroxy-4-oxopentanedioate + L-Glutamate  (cytosol)
   Genes: ard:AXF14_07095 or mhd:Marky_0033

13. 4-Guanidinobutanamide amidohydrolase (rxn38142_c), EC 3.5.1.4
   4-Guanidinobutanamide + H2O -> 4-Guanidinobutanoate + NH3  (cytosol)
   Genes: lagg:B0E33_10030 or vei:Veis_0353

14. L-erythro-4-Hydroxyglutamate:NAD+ oxidoreductase (rxn03424_c), EC 1.5.1.12, 1.5.99.8
   4-Hydroxy-L-glutamate + NADH + 2 H+ <-> L-4-Hydroxyglutamatesemialdehyde + H2O + NAD  (cytosol)
   Genes: ard:AXF14_11750

15. trans-4-Hydroxy-L-proline 2-epimerase (rxn02360_c), EC 5.1.1.8
   trans-4-Hydroxy-L-proline <-> cis-4-Hydroxy-D-proline  (cytosol)
   Genes: sphc:CVN68_06000

16. HPROa (rxn30397_c), EC 1.5.1.2
   NAD + trans-4-Hydroxy-L-proline <-> 3-Hydroxy-L-1-pyrroline-5-carboxylate + NADH + 2 H+  (cytosol)
   Genes: ard:AXF14_08465

17. L-hydroxyproline dehydrogenase (NADP) (rxn30398_c), EC 1.5.1.2
   NADP + trans-4-Hydroxy-L-proline <-> NADPH + 2 H+ + 3-Hydroxy-L-1-pyrroline-5-carboxylate  (cytosol)
   Genes: ard:AXF14_08465

18. Urea-1-carboxylate amidohydrolase (rxn00002_c), EC 3.5.1.54
   Allophanate + H2O + 3 H+ -> 2 CO2 + 2 NH3  (cytosol)
   Genes: ndp:E2C04_14660

19. Glutamate-5-Semialdehyde Dehydrogenase, Glyoxysome (rxn34567_c), EC 1.2.1.41
   L-Glutamyl 5-phosphate + NADPH + H+ -> NADP + Phosphate + L-Glutamate5-semialdehyde  (cytosol)
   Genes: ard:AXF14_12340

20. Creatinine iminohydrolase (rxn02090_c), EC 3.5.4.1, 3.5.4.21
   Creatinine + H2O + H+ <-> N-Methylhydantoin + NH3  (cytosol)
   Genes: sfa:Sfla_2548

21. rxn05124 (rxn05124_c), EC 1.4.3.-, 1.4.3.M3
   gamma-L-Glutamylputrescine + H2O + O2 -> gamma-glutamyl-gamma-butyraldehyde + NH3 + H2O2  (cytosol)
   Genes: bac:BamMC406_5161

22. ARGININE-DEIMINASE-RXN (rxn33448_c), EC 3.5.3.6
   H2O + L-Arginine -> NH3 + Citrulline  (cytosol)
   Genes: ard:AXF14_02140